glycolysis IV (plant cytosol) in Blautia obeum ATCC 29174
Subsystem of Generated by homology with MetaCyc database (JunGeng/Microbiota-D3), a genome-scale metabolic model of Blautia obeum ATCC 29174. It holds 8 reactions and 9 genes.

- ATP + beta-D-fructofuranose 6-phosphate -> ADP + beta-D-fructose 1,6-bisphosphate + H+ in the system. 6-phosphofructokinase;6-phosphofructose kinase (EC 2.7.1.11), encoded by pfkA [WP_005421513.1] or NQ503_RS02375 [WP_005422633.1]. Rhea 16110; KEGG R00756.
- beta-D-fructose 1,6-bisphosphate <-> glycerone phosphate + D-glyceraldehyde 3-phosphate in the system. fructose-bisphosphate aldolase;fructose-1,6-bisphosphate aldolase;D-fructose-1,6-bisphosphate D-glyceraldehyde-3-phosphate-lyase (glycerone-phosphate-forming);fructose bisphosphate aldolase;D-fructose 1,6-bisphosphate aldolase (EC 4.1.2.13), encoded by fba [WP_005424805.1]. Rhea 14732; KEGG R01068.
- D-glyceraldehyde 3-phosphate <-> glycerone phosphate in the system. triose phosphate isomerase;D-glyceraldehyde-3-phosphate aldose-ketose-isomerase;triosephosphate isomerase;triose-phosphate isomerase (EC 5.3.1.1), encoded by tpiA [WP_005426906.1] or NQ503_RS04855 [WP_005426908.1]. Rhea 18588; KEGG R01015.
- D-glyceraldehyde 3-phosphate + NAD+ + phosphate <-> 3-phospho-D-glyceroyl-phosphate + NADH + H+ in the system. glyceraldehyde-3-phosphate dehydrogenase;NAD-dependent glyceraldehyde-3-phosphate dehydrogenase;NAD+-dependent glyceraldehyde-3-phosphate dehydrogenase;glyceraldehyde 3-phosphate dehydrogenase (EC 1.2.1.12), encoded by gap [WP_005426909.1]. Rhea 10303; KEGG R01061.
- ATP + 3-phospho-D-glycerate <-> ADP + 3-phospho-D-glyceroyl-phosphate in the system. phosphoglycerate kinase;3-phosphoglycerate kinase (EC 2.7.2.3), encoded by NQ503_RS04855 [WP_005426908.1]. Rhea 14804; KEGG R01512.
- 2-phospho-D-glycerate <-> 3-phospho-D-glycerate in the system. 2,3-bisphosphoglycerate-independent phosphoglycerate mutase;2,3-bisphosphoglycerate-dependent phosphoglycerate mutase;cofactor-independent phosphoglycerate mutase (EC 5.4.2.12), encoded by gpmI [WP_005426903.1]. Rhea 15904; KEGG R01518.
- 2-phospho-D-glycerate <-> phosphoenolpyruvate + H2O in the system. enolase;phosphoglycerate enolase;phosphopyruvate hydratase (EC 4.2.1.11), encoded by eno [WP_022389007.1] or eno [WP_044926266.1]. Rhea 10167; KEGG R00658.
- ADP + phosphoenolpyruvate + H+ -> ATP + pyruvate in the system. pyruvate kinase (EC 2.7.1.40), encoded by pyk [WP_005425558.1]. Rhea 18157; KEGG R00200.

Genes: gap, fba, pfkA, NQ503_RS02375, gpmI, eno, tpiA, NQ503_RS04855, pyk